# Cardiolipin Biosynthesis CL(i-12:0/i-18:0/i-16:0/a-13:0)[rac] (PW551087)

Organism: Mus musculus
Category: Metabolic
Propagated by homology from PW481055

## Summary
Cardiolipin (CL) is an important component of the inner mitochondrial membrane where it constitutes about 20% of the total lipid composition. It is essential for the optimal function of numerous enzymes that are involved in mitochondrial energy metabolism (Wikipedia). Cardiolipin biosynthesis occurs mainly in the mitochondria, but there also exists an alternative synthesis route for CDP-diacylglycerol that takes place in the endoplasmic reticulum. This second route may supplement this pathway. All membrane-localized enzymes are coloured dark green in the image. First, dihydroxyacetone phosphate (or glycerone phosphate) from glycolysis is used by the cytosolic enzyme glycerol-3-phosphate dehydrogenase [NAD(+)] to synthesize sn-glycerol 3-phosphate. Second, the mitochondrial outer membrane enzyme glycerol-3-phosphate acyltransferase esterifies an acyl-group to the sn-1 position of sn-glycerol 3-phosphate to form 1-acyl-sn-glycerol 3-phosphate (lysophosphatidic acid or LPA). Third, the enzyme 1-acyl-sn-glycerol-3-phosphate acyltransferase converts LPA into phosphatidic acid (PA or 1,2-diacyl-sn-glycerol 3-phosphate) by esterifying an acyl-group to the sn-2 position of the glycerol backbone. PA is then transferred to the inner mitochondrial membrane to continue cardiolipin synthesis. Fourth, magnesium-dependent phosphatidate cytidylyltransferase catalyzes the conversion of PA into CDP-diacylglycerol. Fifth, CDP-diacylglycerol--glycerol-3-phosphate 3-phosphatidyltransferase synthesizes phosphatidylglycerophosphate (PGP). Sixth, phosphatidylglycerophosphatase and protein-tyrosine phosphatase dephosphorylates PGP to form phosphatidylglycerol (PG). Last, cardiolipin synthase catalyzes the synthesis of cardiolipin by transferring a phosphatidyl group from a second CDP-diacylglycerol to PG. It requires a divalent metal cation cofactor.

## Reactions among these elements
1. Dihydroxyacetone phosphate + NADH => Glycerol 3-phosphate + NAD; catalysed by Glycerol-3-phosphate dehydrogenase [NAD(+)], cytoplasmic (Gpd1)
2. Isododecanoyl-CoA + Glycerol 3-phosphate => Coenzyme A + LysoPA(i-12:0/0:0); catalysed by Glycerol-3-phosphate acyltransferase
3. LysoPA(i-12:0/0:0) + Isooctadecanoyl-CoA => PA(i-12:0/i-18:0) + Coenzyme A; catalysed by 1-Acyl-sn-glycerol-3-phosphate acyltransferase epsilon
4. Cytidine triphosphate + PA(i-12:0/i-18:0) => Pyrophosphate + CDP-DG(i-12:0/i-18:0); catalysed by Phosphatidate cytidylyltransferase 2
5. CDP-DG(i-12:0/i-18:0) + Glycerol 3-phosphate => PGP(i-12:0/i-18:0) + Cytidine monophosphate; catalysed by CDP-diacylglycerol--glycerol-3-phosphate 3-phosphatidyltransferase, mitochondrial

## Proteins
Glycerol-3-phosphate dehydrogenase [NAD(+)], cytoplasmic (Gpd1, P13707); Glycerol-3-phosphate dehydrogenase [NAD(+)], cytoplasmic (Gpd1, Q5DTS5); 1-Acyl-sn-glycerol-3-phosphate acyltransferase epsilon (Agpat5, Q9D1E8); 1-acyl-sn-glycerol-3-phosphate acyltransferase epsilon (Agpat5, Q8CGN6); Phosphatidate cytidylyltransferase 2 (Cds2, Q99L43); Phosphatidate cytidylyltransferase 2 (Cds2, Q6NSU1); CDP-diacylglycerol--glycerol-3-phosphate 3-phosphatidyltransferase, mitochondrial (Pgs1, Q8BHF7); CDP-diacylglycerol--glycerol-3-phosphate 3-phosphatidyltransferase, mitochondrial (Pgs1, Q8R4R7); Phosphatidylglycerophosphatase and protein-tyrosine phosphatase 1 (Ptpmt1, Q66GT5); Phosphatidylglycerophosphatase and protein-tyrosine phosphatase 1 (Ptpmt1, Q9D622); Glycerol-3-phosphate acyltransferase; Cardiolipin synthase

## Genes in the diagram
Gpam, Crls1

## Metabolites
CDP-DG(i-12:0/i-18:0); CDP-DG(i-16:0/a-13:0); Coenzyme A; Cytidine monophosphate; Cytidine triphosphate; Dihydroxyacetone phosphate; Glycerol 3-phosphate; Hydrogen Ion; Isododecanoyl-CoA; Isooctadecanoyl-CoA; LysoPA(i-12:0/0:0); NAD; NADH; PA(i-12:0/i-18:0); PG(16:0/16:0); PGP(i-12:0/i-18:0); Phosphate; Pyrophosphate; Water